AGORA2 Bacillus cereus Rock4 2: Biosynthesis of 12-, 14- and 16-membered macrolides
Organism: Bacillus cereus Rock4 2
3 reactions and 2 genes.

- Avermectin B2b aglycone + S-Adenosyl-L-methionine <-> S-Adenosyl-L-homocysteine + Avermectin A2b aglycone + proton in the cytosol. S-Adenosyl-L-methionine: Avermectin B2b aglycone methyltransferase, encoded by BCERE0023_RS05945 or WP_000444386.1.
- Avermectin B1a aglycone + S-Adenosyl-L-methionine <-> S-Adenosyl-L-homocysteine + Avermectin A1a aglycone + proton in the cytosol. S-Adenosyl-L-methionine: Avermectin B1a aglycone methyltransferase, encoded by BCERE0023_RS05945 or WP_000444386.1.
- Avermectin B1b aglycone + S-Adenosyl-L-methionine <-> S-Adenosyl-L-homocysteine + Avermectin A1b aglycone + proton in the cytosol. S-Adenosyl-L-methionine:  Avermectin B1b aglycone methyltransferase, encoded by WP_000444386.1 or BCERE0023_RS05945.